One subsystem of AGORA2 Escherichia coli O104 H4 str 11 03943, a genome-scale metabolic model of Escherichia coli O104 H4 str 11 03943, version 2.01: 21 reactions and 14 genes.

1. adenosylcobinamide amidohydrolase, EC 3.5.1.90
   adenosyl-cobyric acid + 1-Aminopropan-2-ol <-> Adenosyl cobinamide + H2O  (cytosol)
   Genes: WP_001386777.1
   MetaNetX MNXR81558

2. Adenosyl cobinamide kinase, EC 2.7.1.156
   Adenosyl cobinamide + ATP -> Adenosyl cobinamide phosphate + ADP + H+  (cytosol)
   Genes: BAE63_RS23880 or (WP_000951795.1 or BAE63_RS13210)
   MetaNetX MNXR81559

3. Adenosyl cobinamide phosphate guanyltransferase, EC 2.7.1.156
   Adenosyl cobinamide phosphate + GTP + H+ -> Adenosine-GDP-cobinamide + Diphosphate  (cytosol)
   Genes: 1240777.3.4755_35.peg
   MetaNetX MNXR356

4. Adenosylcobalamin 5-phosphate synthase, EC 3.1.3.73
   Adenosine-GDP-cobinamide + N1-(alpha-D-ribosyl)-5,6-dimethylbenzimidazole -> Adenosylcobalamin + GMP + H+  (cytosol)
   Genes: 1240777.3.4754_37.peg
   MetaNetX MNXR81563

5. cob(I)alamin adenosyltransferase, EC 2.5.1.17
   ATP + Cob(I)alamin + H+ <-> Adenosylcobalamin + triphosphate(5-)  (cytosol)
   MetaNetX MNXR81874

6. Cobinamide adenyltransferase, EC 2.5.1.17
   ATP + Cobinamide + H+ <-> Adenosyl cobinamide + triphosphate(5-)  (cytosol)
   Genes: BAE63_RS09770
   MetaNetX MNXR81868

7. Adenosyl cobinamide kinase (GTP), EC 2.7.1.156
   Adenosyl cobinamide + GTP -> Adenosyl cobinamide phosphate + GDP + H+  (cytosol)
   Genes: BAE63_RS23880 or (WP_000951795.1 or BAE63_RS13210)
   MetaNetX MNXR85460

8. adenosylcobinamide-phosphate synthase, EC 6.3.1.10
   adenosyl-cobyric acid + 1-Aminopropan-2-ol + ATP -> Adenosyl cobinamide + ADP + H+ + phosphate  (cytosol)
   Genes: 1240777.3.163.peg
   MetaNetX MNXR81553

9. adenosylcobinamide-phosphate synthase, EC 6.3.1.10
   adenosyl-cobyric acid + D-1-Aminopropan-2-ol O-phosphate + ATP -> Adenosyl cobinamide phosphate + ADP + H+ + phosphate  (cytosol)
   Genes: 1240777.3.163.peg
   MetaNetX MNXR469

10. precorrin-4 C11-methyltransferase, EC 2.1.1.133
   S-Adenosyl-L-methionine + cobalt-precorrin 4 -> S-Adenosyl-L-homocysteine + cobalt-precorrin 5 + H+  (cytosol)
   MetaNetX MNXR68568

11. S adenosyl L methionine precorrin 1 C methyltransferase
   S-Adenosyl-L-methionine + Precorrin 1 <-> S-Adenosyl-L-homocysteine + dihydrosirohydrochlorin  (cytosol)
   Genes: BAE63_RS05220
   MetaNetX MNXR6043

12. S adenosyl L methionine uroporphyrinogen III C methyltransferase
   S-Adenosyl-L-methionine + Uroporphyrinogen III <-> S-Adenosyl-L-homocysteine + H+ + Precorrin 1  (cytosol)
   Genes: BAE63_RS05220
   MetaNetX MNXR5475

13. sirohydrochlorin dehydrogenase (NAD), EC 1.3.1.76, 2.1.1.107
   dihydrosirohydrochlorin + NAD+ -> H+ + NADH + sirohydrochlorin  (cytosol)
   Genes: 1240777.3.1073_1.peg or 1240777.3.1073_1.peg
   MetaNetX MNXR69898

14. sirohydrochlorin ferrochelatase, EC 2.1.1.107, 1.3.1.76, 4.99.1.4
   Fe2+ + sirohydrochlorin -> 3 H+ + Siroheme  (cytosol)
   Genes: BAE63_RS05220
   MetaNetX MNXR69900

15. precorrin-5 C1-methyltransferase, EC 2.1.1.-
   S-Adenosyl-L-methionine + cobalt-precorrin 5 + H2O -> Acetaldehyde + S-Adenosyl-L-homocysteine + cobalt-precorrin 6 + H+  (cytosol)
   MetaNetX MNXR68569

16. Oxygen Independent coproporphyrinogen-III oxidase, EC 1.3.99.22
   2 S-Adenosyl-L-methionine + Coproporphyrinogen III -> 2 CO2 + 2 5-Deoxyadenosine + 2 L-methionine + Protoporphyrinogen IX  (cytosol)
   Genes: BAE63_RS08350
   MetaNetX MNXR1273

17. protoporphyrinogen oxidase (anaerobic), EC 1.3.3.4
   3 Fumarate + Protoporphyrinogen IX -> Protoporphyrin + 3 Succinate  (cytosol)
   Genes: BAE63_RS08255
   MetaNetX MNXR69778

18. cob(II)yrinic acid a,c-diamide reductase, EC 1.16.8.1
   2 Cob(II)yrinate a,c diamide + NADH -> 2 Cob(I)yrinate a,c diamide + H+ + NAD+  (cytosol)
   MetaNetX MNXR71302

19. cob(I)yrinic acid a,c-diamide adenosyltransferase, EC 2.5.1.17
   ATP + Cob(I)yrinate a,c diamide + H+ -> Adenosyl cobyrinate diamide + triphosphate(5-)  (cytosol)
   Genes: 1240777.3.1965_29.peg
   MetaNetX MNXR82082

20. L threonine kinase, EC 2.7.1.177
   ATP + L-threonine -> ADP + H+ + L-Threonine O-3-phosphate  (cytosol)
   MetaNetX MNXR27465

21. alpha-ribazole 5-phosphate phosphatase, EC 3.1.3.-
   N1-(5-Phospho-alpha-D-ribosyl)-5,6-dimethylbenzimidazole + H2O -> phosphate + N1-(alpha-D-ribosyl)-5,6-dimethylbenzimidazole  (cytosol)
   Genes: BAE63_RS18070
   MetaNetX MNXR4671

Genes: 1240777.3.4755_35.peg, WP_001386777.1, 1240777.3.163.peg, BAE63_RS23880, WP_000951795.1, BAE63_RS13210, 1240777.3.4754_37.peg, BAE63_RS09770, BAE63_RS08350, 1240777.3.1965_29.peg, BAE63_RS05220, BAE63_RS08255, BAE63_RS18070, 1240777.3.1073_1.peg

Subsystem: Vitamin B12 metabolism